# De Novo Triacylglycerol Biosynthesis TG(20:0/a-17:0/a-25:0) (SMP0109317, PW110360)

Organism: Bos taurus
Category: Metabolic
Propagated by homology from PW034901

## Summary
A triglyceride (TG, triacylglycerol, TAG, or triacylglyceride) is an ester derived from glycerol and three fatty acids. Triglycerides are the main constituents of body fat in humans and other animals, as well as vegetable fat. They are also present in the blood to enable the bidirectional transference of adipose fat and blood glucose from the liver, and are a major component of human skin oils (Wikipedia). De novo biosynthesis of triglycerides is also known as the phosphatidic acid pathway, and it is mainly associated with the liver and adipose tissue. All membrane-localized enzymes are coloured dark green in the image. First, dihydroxyacetone phosphate (or glycerone phosphate) from glycolysis is used by the cytosolic enzyme glycerol-3-phosphate dehydrogenase [NAD(+)] to synthesize sn-glycerol 3-phosphate. Second, the mitochondrial outer membrane enzyme glycerol-3-phosphate acyltransferase esterifies an acyl-group to the sn-1 position of sn-glycerol 3-phosphate to form 1-acyl-sn-glycerol 3-phosphate (lysophosphatidic acid or LPA). The next three steps are localized to the endoplasmic reticulum membrane. The enzyme 1-acyl-sn-glycerol-3-phosphate acyltransferase converts LPA into phosphatidic acid (1,2-diacyl-sn-glycerol 3-phosphate) by esterifying an acyl-group to the sn-2 position of the glycerol backbone. Next, magnesium-dependent phosphatidate phosphatase catalyzes the conversion of phosphatidic acid into diacylglycerol. Last, the enzyme diacylglycerol O-acyltransferase synthesizes triacylglycerol from diacylglycerol and a fatty acyl-CoA.

## Steps
1. NADH + Dihydroxyacetone phosphate + Hydrogen Ion => NAD + Glycerol 3-phosphate; enzyme: Glycerol-3-phosphate dehydrogenase [NAD(+)], cytoplasmic (GPD1)
2. Eicosanoyl-CoA + Glycerol 3-phosphate => Coenzyme A + LPA(20:0/0:0); enzyme: Dihydroxyacetone phosphate acyltransferase (GNPAT)
3. Transport: LPA(20:0/0:0) [Mitochondrial Outer Membrane] => LPA(20:0/0:0) [Endoplasmic Reticulum Membrane]
4. Anteisoheptadecanoyl-CoA + LPA(20:0/0:0) => Coenzyme A + PA(20:0/a-17:0); enzyme: 1-acyl-sn-glycerol-3-phosphate acyltransferase alpha (AGPAT1)
5. Water + PA(20:0/a-17:0) => DG(20:0/a-17:0/0:0) + Phosphate; enzyme: Lipin 1 (LPIN1)
6. Anteisopentacosanoyl-CoA + DG(20:0/a-17:0/0:0) => Coenzyme A + TG(20:0/a-17:0/a-25:0); enzyme: Diacylglycerol O-acyltransferase 1 (DGAT1)

## Linked pathways
Glycolysis via Dihydroxyacetone phosphate

## Proteins
Glycerol-3-phosphate dehydrogenase [NAD(+)], cytoplasmic (GPD1, Q5EA88); Dihydroxyacetone phosphate acyltransferase (GNPAT, A4IF87); Lipin 1 (LPIN1, E1BPE8); Diacylglycerol O-acyltransferase 1 (DGAT1, Q8MK44); 1-acyl-sn-glycerol-3-phosphate acyltransferase alpha (AGPAT1, Q95JH2)

## Metabolites
Anteisoheptadecanoyl-CoA; Anteisopentacosanoyl-CoA; Coenzyme A; DG(20:0/a-17:0/0:0); Dihydroxyacetone phosphate; Eicosanoyl-CoA; Glycerol 3-phosphate; Hydrogen Ion; LPA(20:0/0:0); NAD; NADH; PA(20:0/a-17:0); Phosphate; TG(20:0/a-17:0/a-25:0); Water

## References
PMID 8944226